A KEGG organism pathway
Organism: Chrysoperla carnea (Eukaryotes > Animals > Insects > other Insecta)
The steps and any description are KEGG's general ones. This genome's genes are matched to them by orthology.

[Reaction sequence 1]
(1) beta-D-Glucose 6-phosphate <=> D-Glucono-1,5-lactone 6-phosphate. beta-D-Glucose 6-phosphate + NADP+ <=> D-Glucono-1,5-lactone 6-phosphate + NADPH + H+ (R02736, EC 1.1.1.363, 1.1.1.49). Catalysed by glucose-6-phosphate 1-dehydrogenase: Zw (123302352). Alternatively: beta-D-Glucose 6-phosphate + NAD+ <=> D-Glucono-1,5-lactone 6-phosphate + NADH + H+ (R10907, EC 1.1.1.363). Catalysed by glucose-6-phosphate 1-dehydrogenase: Zw.
(2) D-Glucono-1,5-lactone 6-phosphate <=> 6-Phospho-D-gluconate. D-Glucono-1,5-lactone 6-phosphate + H2O <=> 6-Phospho-D-gluconate (R02035, EC 3.1.1.31). Catalysed by 6-phosphogluconolactonase: 123295561.
(3) 6-Phospho-D-gluconate <=> D-Ribulose 5-phosphate. 6-Phospho-D-gluconate + NADP+ <=> D-Ribulose 5-phosphate + CO2 + NADPH + H+ (R01528, EC 1.1.1.44). Catalysed by 6-phosphogluconate dehydrogenase: Pgd (123305804). Alternatively: 6-Phospho-D-gluconate + NAD+ <=> D-Ribulose 5-phosphate + CO2 + NADH + H+ (R10221, EC 1.1.1.343). Catalysed by 6-phosphogluconate dehydrogenase: Pgd.
(4) D-Ribulose 5-phosphate <=> D-Xylulose 5-phosphate (R01529, EC 5.1.3.1). Catalysed by ribulose-phosphate 3-epimerase: Rpe (123290858).
(5) From the product of step 3: D-Ribulose 5-phosphate <=> D-Ribose 5-phosphate. D-Ribose 5-phosphate <=> D-Ribulose 5-phosphate (R01056, EC 5.3.1.6). Catalysed by ribose 5-phosphate isomerase A: Rpi (123293433).
(6) D-Ribose 5-phosphate + D-Xylulose 5-phosphate <=> Sedoheptulose 7-phosphate + D-Glyceraldehyde 3-phosphate. Sedoheptulose 7-phosphate + D-Glyceraldehyde 3-phosphate <=> D-Ribose 5-phosphate + D-Xylulose 5-phosphate (R01641, EC 2.2.1.1). Catalysed by transketolase: 123302344.
(7) Sedoheptulose 7-phosphate + D-Glyceraldehyde 3-phosphate <=> D-Erythrose 4-phosphate + D-Fructose 6-phosphate (R08575, EC 2.2.1.2). Catalysed by transaldolase: Taldo (123291719).
(8) D-Erythrose 4-phosphate + D-Xylulose 5-phosphate <=> D-Fructose 6-phosphate + D-Glyceraldehyde 3-phosphate. D-Fructose 6-phosphate + D-Glyceraldehyde 3-phosphate <=> D-Erythrose 4-phosphate + D-Xylulose 5-phosphate (R01067, EC 2.2.1.1). Catalysed by transketolase: 123302344.
(9) D-Fructose 6-phosphate <=> alpha-D-Glucose 6-phosphate. alpha-D-Glucose 6-phosphate <=> D-Fructose 6-phosphate (R13199, EC 5.3.1.9). Catalysed by glucose-6-phosphate isomerase: Pgi (123302392).
(10) alpha-D-Glucose 6-phosphate <=> beta-D-Glucose 6-phosphate (R02739, EC 5.1.3.15, 5.3.1.9). Catalysed by glucose-6-phosphate 1-epimerase: 123302225; glucose-6-phosphate isomerase: Pgi.

[Reaction sequence 2 (genes listed for only part of it)]
(1) CO2 + D-Ribulose 1,5-bisphosphate <=> 3-Phospho-D-glycerate. Reaction R00024. No gene is listed for this step.
(2) 3-Phospho-D-glycerate <=> 3-Phospho-D-glyceroyl phosphate. ATP + 3-Phospho-D-glycerate <=> ADP + 3-Phospho-D-glyceroyl phosphate (R01512, EC 2.7.2.3). Catalysed by phosphoglycerate kinase: Pgk (123301814).
(3) 3-Phospho-D-glyceroyl phosphate <=> D-Glyceraldehyde 3-phosphate. D-Glyceraldehyde 3-phosphate + Orthophosphate + NAD+ <=> 3-Phospho-D-glyceroyl phosphate + NADH + H+ (R01061, EC 1.2.1.12). Catalysed by glyceraldehyde 3-phosphate dehydrogenase (phosphorylating): 123301592, 123301593, 123301753.
(4) D-Glyceraldehyde 3-phosphate <=> Glycerone phosphate (R01015, EC 5.3.1.1). Catalysed by triosephosphate isomerase (TIM): Tpi (123305121).
(5) D-Glyceraldehyde 3-phosphate + Glycerone phosphate <=> D-Fructose 1,6-bisphosphate. D-Fructose 1,6-bisphosphate <=> Glycerone phosphate + D-Glyceraldehyde 3-phosphate (R01068, EC 4.1.2.13). Catalysed by fructose-bisphosphate aldolase, class I: 123292449, Ald1 (123300523).
(6) D-Fructose 1,6-bisphosphate <=> D-Fructose 6-phosphate. D-Fructose 1,6-bisphosphate + H2O <=> D-Fructose 6-phosphate + Orthophosphate (R00762, EC 3.1.3.11). Catalysed by fructose-1,6-bisphosphatase I: fbp (123300030).
(7) D-Fructose 6-phosphate + D-Glyceraldehyde 3-phosphate <=> D-Erythrose 4-phosphate + D-Xylulose 5-phosphate. Reaction R01067 (123302344), as in step 8 of reaction sequence 1.
(8) D-Erythrose 4-phosphate + Glycerone phosphate <=> Sedoheptulose 1,7-bisphosphate. Sedoheptulose 1,7-bisphosphate <=> Glycerone phosphate + D-Erythrose 4-phosphate (R01829, EC 4.1.2.13). Catalysed by fructose-bisphosphate aldolase, class I: 123292449, Ald1.
(9) From the product of step 7: D-Erythrose 4-phosphate + D-Fructose 6-phosphate <=> Sedoheptulose 7-phosphate + D-Glyceraldehyde 3-phosphate. Reaction R08575 (Taldo), as in step 7 of reaction sequence 1.
(10) From the product of step 8: Sedoheptulose 1,7-bisphosphate <=> Sedoheptulose 7-phosphate. Reaction R01845. No gene is listed for this step.
(11) Sedoheptulose 7-phosphate + D-Glyceraldehyde 3-phosphate <=> D-Ribose 5-phosphate + D-Xylulose 5-phosphate. Reaction R01641 (123302344), as in step 6 of reaction sequence 1.
(12) D-Ribose 5-phosphate <=> D-Ribulose 5-phosphate. Reaction R01056 (Rpi), as in step 5 of reaction sequence 1.
(13) From the product of step 11: D-Xylulose 5-phosphate <=> D-Ribulose 5-phosphate. Reaction R01529 (Rpe), as in step 4 of reaction sequence 1.
(14) D-Ribulose 5-phosphate <=> D-Ribulose 1,5-bisphosphate. Reaction R01523. No gene is listed for this step.

[Further reactions]
  Acetyl-CoA <=> Malonyl-CoA. ATP + Acetyl-CoA + HCO3- <=> ADP + Orthophosphate + Malonyl-CoA (R00742, EC 6.4.1.2). Catalysed by acetyl-CoA carboxylase / biotin carboxylase 1: ACC (123300040).
  3-Hydroxypropionyl-CoA <=> Propenoyl-CoA. 3-Hydroxypropionyl-CoA <=> Propenoyl-CoA + H2O (R03045, EC 4.2.1.17). Catalysed by enoyl-CoA hydratase: 123294896, 123295177; enoyl-CoA hydratase / long-chain 3-hydroxyacyl-CoA dehydrogenase: Mtpalpha (123299314).
  Propanoyl-CoA <=> (S)-Methylmalonyl-CoA. ATP + Propanoyl-CoA + HCO3- <=> ADP + Orthophosphate + (S)-Methylmalonyl-CoA (R01859, EC 6.4.1.3). Catalysed by propionyl-CoA carboxylase alpha subunit: 123291819; propionyl-CoA carboxylase beta subunit: 123296414, 123297800, 123300130, 123302351.
  Succinate <=> Fumarate. Quinone + Succinate <=> Hydroquinone + Fumarate (R02164, EC 1.3.5.1). Catalysed by succinate dehydrogenase (ubiquinone) flavoprotein subunit: SdhA (123301767), 123301828; succinate dehydrogenase (ubiquinone) iron-sulfur subunit: 123294653, 123306130; succinate dehydrogenase (ubiquinone) cytochrome b560 subunit: 123301670; succinate dehydrogenase (ubiquinone) membrane anchor subunit: SdhD (123293292).
  Fumarate <=> (S)-Malate. (S)-Malate <=> Fumarate + H2O (R01082, EC 4.2.1.2). Catalysed by fumarate hydratase, class II: 123294262.
  Crotonoyl-CoA <=> (S)-3-Hydroxybutanoyl-CoA. (S)-3-Hydroxybutanoyl-CoA <=> Crotonoyl-CoA + H2O (R03026, EC 4.2.1.17). Catalysed by enoyl-CoA hydratase: 123294896, 123295177; enoyl-CoA hydratase / long-chain 3-hydroxyacyl-CoA dehydrogenase: Mtpalpha.
  (S)-3-Hydroxybutanoyl-CoA <=> Acetoacetyl-CoA. (S)-3-Hydroxybutanoyl-CoA + NAD+ <=> Acetoacetyl-CoA + NADH + H+ (R01975, EC 1.1.1.35). Catalysed by 3-hydroxyacyl-CoA dehydrogenase: 123299779.
  Acetoacetyl-CoA <=> Acetyl-CoA. 2 Acetyl-CoA <=> CoA + Acetoacetyl-CoA (R00238, EC 2.3.1.9). Catalysed by acetyl-CoA C-acetyltransferase: Acat1 (123300266), Acat2 (123305660).
  Pyruvate <=> Oxaloacetate. ATP + Pyruvate + HCO3- <=> ADP + Orthophosphate + Oxaloacetate (R00344, EC 6.4.1.1). Catalysed by pyruvate carboxylase: PCB (123298999).
  Oxaloacetate <=> (S)-Malate. (S)-Malate + NAD+ <=> Oxaloacetate + NADH + H+ (R00342, EC 1.1.1.37). Catalysed by malate dehydrogenase: Mdh1 (123294558); malate dehydrogenase: 123295954, 123300144, 123300770.
  2-Oxoglutarate <=> Isocitrate. Isocitrate + NADP+ <=> 2-Oxoglutarate + CO2 + NADPH + H+ (R00267, EC 1.1.1.42). Catalysed by isocitrate dehydrogenase: Idh (123294471), 123304365.
  Isocitrate <=> cis-Aconitate. Isocitrate <=> cis-Aconitate + H2O (R01900, EC 4.2.1.3). Catalysed by aconitate hydratase: 123294495, 123306113.
  cis-Aconitate <=> Citrate. Citrate <=> cis-Aconitate + H2O (R01325, EC 4.2.1.3). Catalysed by aconitate hydratase: 123294495, 123306113.
  Citrate <=> Acetyl-CoA. ATP + Citrate + CoA <=> ADP + Orthophosphate + Acetyl-CoA + Oxaloacetate (R00352, EC 2.3.3.8). Catalysed by ATP citrate (pro-S)-lyase: 123301848, ATPCL (123302720).
  Oxaloacetate + Acetyl-CoA <=> Citrate. Citrate + CoA <=> Acetyl-CoA + H2O + Oxaloacetate (R00351, EC 2.3.3.1). Catalysed by citrate synthase: kdn (123304600).
  Isocitrate <=> Oxalosuccinate. Isocitrate + NADP+ <=> Oxalosuccinate + NADPH + H+ (R01899, EC 1.1.1.42). Catalysed by isocitrate dehydrogenase: Idh, 123304365.
  Oxalosuccinate <=> 2-Oxoglutarate. Oxalosuccinate <=> 2-Oxoglutarate + CO2 (R00268, EC 1.1.1.42). Catalysed by isocitrate dehydrogenase: Idh, 123304365.
  2-Oxoglutarate <=> L-Glutamate. L-Glutamate + NADP+ + H2O <=> 2-Oxoglutarate + Ammonia + NADPH + H+ (R00248, EC 1.4.1.3). Catalysed by glutamate dehydrogenase (NAD(P)+): 123292585, Gdh (123297462), 123300943, 123300944.
  Glutaryl-CoA <=> Crotonoyl-CoA. Glutaryl-CoA + Electron-transferring flavoprotein <=> Crotonoyl-CoA + Reduced electron-transferring flavoprotein + CO2 (R02488, EC 1.3.8.6). Catalysed by glutaryl-CoA dehydrogenase: 123299802.
  L-2-Aminoadipate <=> 2-Oxoadipate. L-2-Aminoadipate + 2-Oxoglutarate <=> 2-Oxoadipate + L-Glutamate (R01939, EC 2.6.1.39). Catalysed by kynurenine/2-aminoadipate aminotransferase: 123298283.
  Glycine <=> L-Serine. 5,10-Methylenetetrahydrofolate + Glycine + H2O <=> Tetrahydrofolate + L-Serine (R00945, EC 2.1.2.1). Catalysed by glycine hydroxymethyltransferase: Shmt (123296551).
  L-Serine <=> Hydroxypyruvate. L-Serine + Glyoxylate <=> Hydroxypyruvate + Glycine (R00588, EC 2.6.1.45). Catalysed by alanine-glyoxylate transaminase / serine-glyoxylate transaminase / serine-pyruvate transaminase: Agxt (123295262).
  Hydroxypyruvate <=> D-Glycerate. D-Glycerate + NAD+ <=> Hydroxypyruvate + NADH + H+ (R01388, EC 1.1.1.81). Catalysed by glyoxylate/hydroxypyruvate reductase: 123300210.
  D-Glycerate <=> 2-Phospho-D-glycerate. D-Glycerate + ATP <=> 2-Phospho-D-glycerate + ADP (R08572, EC 2.7.1.165). Catalysed by glycerate 2-kinase: 123295518.
  2-Phospho-D-glycerate <=> Phosphoenolpyruvate. 2-Phospho-D-glycerate <=> Phosphoenolpyruvate + H2O (R00658, EC 4.2.1.11). Catalysed by enolase 1/2/3: Eno (123295200).
  5-Carboxy-2-pentenoyl-CoA <=> (3S)-3-Hydroxyadipyl-CoA. 5-Carboxy-2-pentenoyl-CoA + H2O <=> (3S)-3-Hydroxyadipyl-CoA (R06942, EC 4.2.1.17). Catalysed by enoyl-CoA hydratase: 123294896, 123295177; enoyl-CoA hydratase / long-chain 3-hydroxyacyl-CoA dehydrogenase: Mtpalpha.
  (3S)-3-Hydroxyadipyl-CoA <=> 3-Oxoadipyl-CoA. (3S)-3-Hydroxyadipyl-CoA + NAD+ <=> 3-Oxoadipyl-CoA + NADH + H+ (R06941, EC 1.1.1.35). Catalysed by 3-hydroxyacyl-CoA dehydrogenase: 123299779.
  Oxaloacetate <=> L-Aspartate. L-Aspartate + 2-Oxoglutarate <=> Oxaloacetate + L-Glutamate (R00355, EC 2.6.1.1). Catalysed by aspartate aminotransferase, cytoplasmic: Got1 (123305054); aspartate aminotransferase, mitochondrial: Got2 (123290724).
  Pyruvate <=> L-Alanine. L-Alanine + 2-Oxoglutarate <=> Pyruvate + L-Glutamate (R00258, EC 2.6.1.2). Catalysed by alanine transaminase: 123297593, 123297595.
  Acetate <=> Acetyl-CoA. ATP + Acetate + CoA <=> AMP + Diphosphate + Acetyl-CoA (R00235, EC 6.2.1.1). Catalysed by acetyl-CoA synthetase: AcCoAS (123295226).
  Formate + Tetrahydrofolate <=> 10-Formyltetrahydrofolate. Tetrahydrofolate + Formate + ATP <=> ADP + Orthophosphate + 10-Formyltetrahydrofolate (R00943, EC 6.3.4.3). Catalysed by methylenetetrahydrofolate dehydrogenase (NADP+) / methenyltetrahydrofolate cyclohydrolase / formyltetrahydrofolate synthetase: pug (123293376).
  10-Formyltetrahydrofolate <=> 5,10-Methenyltetrahydrofolate. 5,10-Methenyltetrahydrofolate + H2O <=> 10-Formyltetrahydrofolate + H+ (R01655, EC 3.5.4.9). Catalysed by methylenetetrahydrofolate dehydrogenase (NADP+) / methenyltetrahydrofolate cyclohydrolase / formyltetrahydrofolate synthetase: pug.
  5,10-Methenyltetrahydrofolate <=> 5,10-Methylenetetrahydrofolate. 5,10-Methylenetetrahydrofolate + NADP+ <=> 5,10-Methenyltetrahydrofolate + NADPH (R01220, EC 1.5.1.5). Catalysed by methylenetetrahydrofolate dehydrogenase (NADP+) / methenyltetrahydrofolate cyclohydrolase / formyltetrahydrofolate synthetase: pug.
  5,10-Methylenetetrahydrofolate <=> 5-Methyltetrahydrofolate. 5-Methyltetrahydrofolate + NAD+ <=> 5,10-Methylenetetrahydrofolate + NADH + H+ (R07168, EC 1.5.1.20). Catalysed by methylenetetrahydrofolate reductase [NAD(P)H]: 123292708.
  (2R)-3-Sulfolactate <=> 3-Sulfopyruvate. (2R)-3-Sulfolactate + NAD+ <=> 3-Sulfopyruvate + NADH + H+ (R07136, EC 1.1.1.37). Catalysed by malate dehydrogenase: Mdh1; malate dehydrogenase: 123295954, 123300144, 123300770.
  3-Oxopropanoate <=> Acetyl-CoA. 3-Oxopropanoate + CoA + NAD+ <=> Acetyl-CoA + CO2 + NADH + H+ (R00705, EC 1.2.1.18, 1.2.1.27). Catalysed by malonate-semialdehyde dehydrogenase (acetylating) / methylmalonate-semialdehyde dehydrogenase: 123292445.
  3-Oxopropanoate <=> Acetyl-CoA. 3-Oxopropanoate + CoA + NADP+ <=> Acetyl-CoA + CO2 + NADPH + H+ (R00706, EC 1.2.1.18). Catalysed by malonate-semialdehyde dehydrogenase (acetylating) / methylmalonate-semialdehyde dehydrogenase: 123292445.
  Glycerone <=> Glycerone phosphate. ATP + Glycerone <=> ADP + Glycerone phosphate (R01011, EC 2.7.1.29). Catalysed by triose/dihydroxyacetone kinase / FAD-AMP lyase (cyclizing): 123290433.
  D-Fructose 6-phosphate <=> D-Fructose 1,6-bisphosphate. ATP + D-Fructose 6-phosphate <=> ADP + D-Fructose 1,6-bisphosphate (R00756, EC 2.7.1.11). Catalysed by 6-phosphofructokinase 1: Pfk (123297233).
  (S)-Malate <=> Pyruvate + CO2. (S)-Malate + NADP+ <=> Pyruvate + CO2 + NADPH + H+ (R00216, EC 1.1.1.40). Catalysed by malate dehydrogenase (oxaloacetate-decarboxylating)(NADP+): 123293888, Men-b (123293949), 123294283.
  Sulfate <=> Adenylyl sulfate. ATP + Sulfate <=> Diphosphate + Adenylyl sulfate (R00529, EC 2.7.7.4). Catalysed by 3'-phosphoadenosine 5'-phosphosulfate synthase: Papss (123305875).
  Adenylyl sulfate <=> 3'-Phosphoadenylyl sulfate. ATP + Adenylyl sulfate <=> ADP + 3'-Phosphoadenylyl sulfate (R00509, EC 2.7.1.25). Catalysed by 3'-phosphoadenosine 5'-phosphosulfate synthase: Papss.
  Acetaldehyde <=> Acetate. Acetaldehyde + NAD+ + H2O <=> Acetate + NADH + H+ (R00710, EC 1.2.1.3). Catalysed by aldehyde dehydrogenase (NAD+): 123298904, 123300998, 123301711; aldehyde dehydrogenase family 7 member A1: Aldh7A1 (123297408).
  Acetaldehyde <=> Acetate. Acetaldehyde + NADP+ + H2O <=> Acetate + NADPH + H+ (R00711, EC 1.2.1.5). Catalysed by aldehyde dehydrogenase (NAD(P)+): 123300796, 123304776.
  Glycolate <=> Glyoxylate. Glycolate + NADP+ <=> Glyoxylate + NADPH + H+ (R00465, EC 1.1.1.79). Catalysed by glyoxylate/hydroxypyruvate reductase: 123300210.
  Glycolate <=> Glyoxylate. Glycolate + Oxygen <=> Glyoxylate + Hydrogen peroxide (R00475, EC 1.1.3.15). Catalysed by (S)-2-hydroxy-acid oxidase: Hao (123299981).
  3-Hydroxypropanoate <=> 3-Oxopropanoate. 3-Hydroxypropanoate + NAD+ <=> 3-Oxopropanoate + NADH + H+ (R01608, EC 1.1.1.59). Catalysed by 3-hydroxyisobutyrate/3-hydroxypropionate dehydrogenase: 123299877.
  Succinate <=> Succinyl-CoA. ITP + Succinate + CoA <=> IDP + Orthophosphate + Succinyl-CoA (R00727, EC 6.2.1.4). Catalysed by succinyl-CoA synthetase alpha subunit: 123296984, Scsalpha1 (123302520); succinyl-CoA synthetase beta subunit: ScsbetaA (123294082), ScsbetaG (123302174).
  Fumarate + Acetoacetate <=> 4-Fumarylacetoacetate. Acetoacetate + Fumarate <=> 4-Fumarylacetoacetate + H2O (R01364, EC 3.7.1.2). Catalysed by fumarylacetoacetase: Faa (123299986).
  Pyruvate <=> Phosphoenolpyruvate. ATP + Pyruvate <=> ADP + Phosphoenolpyruvate (R00200, EC 2.7.1.40). Catalysed by pyruvate kinase: 123305517, 123305521.
  Pyruvate <=> Acetyl-CoA. Pyruvate + CoA + NAD+ <=> Acetyl-CoA + CO2 + NADH + H+ (R00209, EC 1.2.1.104). Catalysed by pyruvate dehydrogenase E1 component subunit alpha: 123304935; pyruvate dehydrogenase E1 component subunit beta: Pdhb (123291579); dihydrolipoyl dehydrogenase: 123290734; pyruvate dehydrogenase E2 component (dihydrolipoyllysine-residue acetyltransferase): muc (123299896).
  Succinate semialdehyde <=> Succinate. Succinate semialdehyde + NAD+ + H2O <=> Succinate + NADH + H+ (R00713, EC 1.2.1.24). Catalysed by succinate-semialdehyde dehydrogenase: Ssadh (123300868).
  Oxaloacetate <=> Phosphoenolpyruvate. GTP + Oxaloacetate <=> GDP + Phosphoenolpyruvate + CO2 (R00431, EC 4.1.1.32). Catalysed by phosphoenolpyruvate carboxykinase (GTP): 123298021.
  Oxaloacetate <=> Phosphoenolpyruvate. ITP + Oxaloacetate <=> IDP + Phosphoenolpyruvate + CO2 (R00726, EC 4.1.1.32). Catalysed by phosphoenolpyruvate carboxykinase (GTP): 123298021.
  L-Glutamate <=> L-Glutamine. 2 L-Glutamate + NAD+ <=> L-Glutamine + 2-Oxoglutarate + NADH + H+ (R00093, EC 1.4.1.14). Catalysed by glutamate synthase (NADH): 123290403.
  L-Glutamate <=> 2-Oxoglutarate. L-Glutamate + NAD+ + H2O <=> 2-Oxoglutarate + Ammonia + NADH + H+ (R00243, EC 1.4.1.3). Catalysed by glutamate dehydrogenase (NAD(P)+): 123292585, Gdh, 123300943, 123300944.
  2-Oxoglutarate <=> Succinyl-CoA. 2-Oxoglutarate + CoA + NAD+ <=> Succinyl-CoA + CO2 + NADH + H+ (R08549, EC 1.2.1.105). Catalysed by 2-oxoglutarate dehydrogenase E1 component: Nc73EF (123290384), 123293546, 123301248, 123305982; dihydrolipoyl dehydrogenase: 123290734; 2-oxoglutarate dehydrogenase E2 component (dihydrolipoamide succinyltransferase): 123291476, 123295680.
  L-Glutamate <=> 4-Aminobutanoate. L-Glutamate <=> 4-Aminobutanoate + CO2 (R00261, EC 4.1.1.15). Catalysed by glutamate decarboxylase: 123296225, Gad1 (123299976).
  4-Aminobutanoate <=> Succinate semialdehyde. 4-Aminobutanoate + 2-Oxoglutarate <=> Succinate semialdehyde + L-Glutamate (R01648, EC 2.6.1.19). Catalysed by 4-aminobutyrate aminotransferase / (S)-3-amino-2-methylpropionate transaminase: Gabat (123294593).
  L-Glutamate <=> L-Glutamyl-tRNA(Glu). tRNA(Glu) + L-Glutamate + ATP <=> L-Glutamyl-tRNA(Glu) + Diphosphate + AMP (R05578, EC 6.1.1.17). Catalysed by glutamyl-tRNA synthetase: GluRS-m (123290485); bifunctional glutamyl/prolyl-tRNA synthetase: GluProRS (123293269).
  5-Aminolevulinate <=> Porphobilinogen. 2 5-Aminolevulinate <=> Porphobilinogen + 2 H2O (R00036, EC 4.2.1.24). Catalysed by porphobilinogen synthase: 123291513.
  Porphobilinogen <=> Hydroxymethylbilane. 4 Porphobilinogen + H2O <=> Hydroxymethylbilane + 4 Ammonia (R00084, EC 2.5.1.61). Catalysed by hydroxymethylbilane synthase: l(3)02640 (123299744).
  Hydroxymethylbilane <=> Uroporphyrinogen III. Hydroxymethylbilane <=> Uroporphyrinogen III + H2O (R03165, EC 4.2.1.75). Catalysed by uroporphyrinogen-III synthase: 123305595.
  Isocitrate <=> 2-Oxoglutarate. Isocitrate + NAD+ <=> 2-Oxoglutarate + CO2 + NADH + H+ (R00709, EC 1.1.1.41). Catalysed by isocitrate dehydrogenase (NAD+): Idh3a (123297720), Idh3g (123302144), 123305213, Idh3b (123305950).
  3-Phospho-D-glycerate <=> 3-Phosphonooxypyruvate. 3-Phospho-D-glycerate + NAD+ <=> 3-Phosphonooxypyruvate + NADH + H+ (R01513, EC 1.1.1.95). Catalysed by D-3-phosphoglycerate dehydrogenase / 2-oxoglutarate reductase: 123291692.
  D-Ribose 5-phosphate <=> 5-Phospho-alpha-D-ribose 1-diphosphate. ATP + D-Ribose 5-phosphate <=> AMP + 5-Phospho-alpha-D-ribose 1-diphosphate (R01049, EC 2.7.6.1). Catalysed by ribose-phosphate pyrophosphokinase: Prps (123296491).
  L-2-Aminoadipate 6-semialdehyde <=> L-2-Aminoadipate. L-2-Aminoadipate 6-semialdehyde + NAD+ + H2O <=> L-2-Aminoadipate + NADH + H+ (R03102, EC 1.2.1.31). Catalysed by aldehyde dehydrogenase family 7 member A1: Aldh7A1.
  L-2-Aminoadipate 6-semialdehyde <=> L-2-Aminoadipate. L-2-Aminoadipate 6-semialdehyde + NADP+ + H2O <=> L-2-Aminoadipate + NADPH + H+ (R03103, EC 1.2.1.31). Catalysed by aldehyde dehydrogenase family 7 member A1: Aldh7A1.
  L-Serine <=> 5,10-Methylenetetrahydromethanopterin. L-Serine + 5,6,7,8-Tetrahydromethanopterin <=> 5,10-Methylenetetrahydromethanopterin + Glycine + H2O (R09099, EC 2.1.2.1). Catalysed by glycine hydroxymethyltransferase: Shmt.
  2-Phospho-D-glycerate <=> 3-Phospho-D-glycerate (R01518, EC 5.4.2.11). Catalysed by 2,3-bisphosphoglycerate-dependent phosphoglycerate mutase: 123290619, 123302384, 123305289, 123305994, 123305996.
  alpha-D-Glucose 6-phosphate <=> beta-D-Fructose 6-phosphate (R02740, EC 5.3.1.9). Catalysed by glucose-6-phosphate isomerase: Pgi.
  Homogentisate <=> 4-Maleylacetoacetate. Homogentisate + Oxygen <=> 4-Maleylacetoacetate (R02519, EC 1.13.11.5). Catalysed by homogentisate 1,2-dioxygenase: hgo (123299740).
  4-Maleylacetoacetate <=> 4-Fumarylacetoacetate (R03181, EC 5.2.1.2). Catalysed by maleylacetoacetate isomerase: 123293999.
  3-Fumarylpyruvate <=> Fumarate + Pyruvate. 3-Fumarylpyruvate + H2O <=> Fumarate + Pyruvate (R01085, EC 3.7.1.5). Catalysed by acylpyruvate hydrolase: 123298415.
  S-(Hydroxymethyl)glutathione <=> S-Formylglutathione. S-(Hydroxymethyl)glutathione + NAD+ <=> S-Formylglutathione + NADH + H+ (R06983, EC 1.1.1.284). Catalysed by S-(hydroxymethyl)glutathione dehydrogenase / alcohol dehydrogenase: Fdh (123299885).
  S-Formylglutathione <=> Formate. S-Formylglutathione + H2O <=> Formate + Glutathione (R00527, EC 3.1.2.12). Catalysed by S-formylglutathione hydrolase: 123290679.
  5-Methyltetrahydrofolate <=> 5,10-Methylenetetrahydrofolate. 5-Methyltetrahydrofolate + NADP+ <=> 5,10-Methylenetetrahydrofolate + NADPH + H+ (R01224, EC 1.5.1.20). Catalysed by methylenetetrahydrofolate reductase [NAD(P)H]: 123292708.
  Xanthine <=> Urate. Xanthine + NAD+ + H2O <=> Urate + NADH + H+ (R02103, EC 1.17.1.4). Catalysed by xanthine dehydrogenase/oxidase: 123294646, 123294737, 123295492, 123296600, 123296601, ry (123296897), 123296898, 123296899.
  Urate <=> 5-Hydroxyisourate. Urate + Oxygen + H2O <=> 5-Hydroxyisourate + Hydrogen peroxide (R02106, EC 1.7.3.3). Catalysed by urate oxidase: Uro (123305016).
  (S)-Allantoin <=> Allantoate. (S)-Allantoin + H2O <=> Allantoate (R02425, EC 3.5.2.5). Catalysed by allantoinase: 123295214, 123296319.
  Allantoate <=> (S)-Ureidoglycolate + Urea. Allantoate + H2O <=> (S)-Ureidoglycolate + Urea (R02422, EC 3.5.3.4). Catalysed by allantoicase: 123305199, 123305200.
  Ammonia <=> L-Glutamine. ATP + L-Glutamate + Ammonia <=> ADP + Orthophosphate + L-Glutamine (R00253, EC 6.3.1.2). Catalysed by glutamine synthetase: Gs2 (123295066).
  1,3,7-Trimethyluric acid <=> 3,6,8-Trimethylallantoin. 1,3,7-Trimethyluric acid + Oxygen + 2 H2O <=> 3,6,8-Trimethylallantoin + CO2 + Hydrogen peroxide (R07981, EC 1.7.3.3). Catalysed by urate oxidase: Uro.
  3'-Phosphoadenylyl sulfate <=> Adenylyl sulfate. 3'-Phosphoadenylyl sulfate + H2O <=> Adenylyl sulfate + Orthophosphate (R00508, EC 3.1.3.7). Catalysed by 3'(2'), 5'-bisphosphate nucleotidase: 123294001.
  Sulfite <=> Sulfate. Sulfite + Oxygen + H2O <=> Sulfate + Hydrogen peroxide (R00533, EC 1.8.3.1). Catalysed by sulfite oxidase: shop (123298227).
  Hydrogen sulfide <=> S-Sulfanylglutathione. Hydrogen sulfide + Glutathione + Quinone <=> S-Sulfanylglutathione + Hydroquinone (R11929, EC 1.8.5.8). Catalysed by eukaryotic sulfide quinone oxidoreductase: Sqor (123300061).
  S-Sulfanylglutathione <=> Sulfite. S-Sulfanylglutathione + Oxygen + H2O <=> Glutathione + Sulfite (R08678, EC 1.13.11.18). Catalysed by sulfur dioxygenase: sprt (123295288), 123304969.
  Methanethiol <=> Hydrogen sulfide. Methanethiol + Oxygen + H2O <=> Hydrogen sulfide + Formaldehyde + Hydrogen peroxide (R01851, EC 1.8.3.4). Catalysed by methanethiol oxidase: 123298230.
  D-Glucose 1-phosphate <=> UDP-glucose. UTP + D-Glucose 1-phosphate <=> Diphosphate + UDP-glucose (R00289, EC 2.7.7.9). Catalysed by UTP--glucose-1-phosphate uridylyltransferase: 123293777, UGP (123297971).
  UDP-glucose <=> UDP-glucuronate. UDP-glucose + H2O + 2 NAD+ <=> UDP-glucuronate + 2 NADH + 2 H+ (R00286, EC 1.1.1.22). Catalysed by UDPglucose 6-dehydrogenase: sgl (123295509).
  O-Phospho-L-serine <=> L-Serine. O-Phospho-L-serine + H2O <=> L-Serine + Orthophosphate (R00582, EC 3.1.3.3). Catalysed by phosphoserine phosphatase: aay (123299337).
  Ethanol <=> Acetaldehyde. Ethanol + NADP+ <=> Acetaldehyde + NADPH + H+ (R00746, EC 1.1.1.2). Catalysed by alcohol dehydrogenase (NADP+): 123293846, 123294269.
  Ethanol <=> Acetaldehyde. Ethanol + NAD+ <=> Acetaldehyde + NADH + H+ (R00754, EC 1.1.1.1). Catalysed by S-(hydroxymethyl)glutathione dehydrogenase / alcohol dehydrogenase: Fdh.
  D-Fructose 1-phosphate <=> Glycerone phosphate. D-Fructose 1-phosphate <=> Glycerone phosphate + D-Glyceraldehyde (R02568, EC 4.1.2.13). Catalysed by fructose-bisphosphate aldolase, class I: 123292449, Ald1.
  alpha-D-Glucose <=> beta-D-Glucose (R01602, EC 5.1.3.3). Catalysed by aldose 1-epimerase: 123290906, 123305358.
  D-Glucono-1,5-lactone <=> D-Gluconic acid. D-Glucono-1,5-lactone + H2O <=> D-Gluconic acid (R01519, EC 3.1.1.17). Catalysed by gluconolactonase: 123291679, 123299914.
  beta-D-Glucose <=> beta-D-Glucose 6-phosphate. ATP + beta-D-Glucose <=> ADP + beta-D-Glucose 6-phosphate (R01600, EC 2.7.1.1). Catalysed by hexokinase: 123301681.
  alpha-D-Glucose <=> alpha-D-Glucose 6-phosphate. ATP + alpha-D-Glucose <=> ADP + alpha-D-Glucose 6-phosphate (R01786, EC 2.7.1.1). Catalysed by hexokinase: 123301681.
  D-Glucose 1-phosphate <=> alpha-D-Glucose 6-phosphate (R00959, EC 5.4.2.2). Catalysed by phosphoglucomutase: Pgm2a (123294650), Pgm1 (123305985).
  Butanoyl-CoA <=> Crotonoyl-CoA. Butanoyl-CoA + FAD <=> FADH2 + Crotonoyl-CoA (R01175, EC 1.3.8.1). Catalysed by butyryl-CoA dehydrogenase: 123296880, Arc42 (123299556).
  Benzoyl phosphate <=> Benzoate. Benzoyl phosphate + H2O <=> Benzoate + Orthophosphate (R01421, EC 3.6.1.7). Catalysed by acylphosphatase: 123293332, 123295166.
  Pyridoxamine <=> Pyridoxal. Pyridoxamine + H2O + Oxygen <=> Pyridoxal + Ammonia + Hydrogen peroxide (R01710, EC 1.4.3.5). Catalysed by pyridoxamine 5'-phosphate oxidase: sgll (123295912).
  Pyridoxine <=> Pyridoxal. Pyridoxine + Oxygen <=> Pyridoxal + Hydrogen peroxide (R01711, EC 1.4.3.5). Catalysed by pyridoxamine 5'-phosphate oxidase: sgll.
  L-Threonine <=> Glycine. L-Threonine <=> Glycine + Acetaldehyde (R00751, EC 4.1.2.48). Catalysed by threonine aldolase: 123295301.
  (S)-Lactate <=> Pyruvate. (S)-Lactate + NAD+ <=> Pyruvate + NADH + H+ (R00703, EC 1.1.1.27). Catalysed by L-lactate dehydrogenase: 123294643, 123295937, 123296846, 123302702.
  epsilon-Caprolactone <=> 6-Hydroxyhexanoic acid. epsilon-Caprolactone + H2O <=> 6-Hydroxyhexanoic acid (R03751, EC 3.1.1.17). Catalysed by gluconolactonase: 123291679, 123299914.
  6-Hydroxyhexanoic acid <=> Adipate semialdehyde. 6-Hydroxyhexanoic acid + NADP+ <=> Adipate semialdehyde + NADPH + H+ (R05231, EC 1.1.1.2). Catalysed by alcohol dehydrogenase (NADP+): 123293846, 123294269.
  3-Hydroxy-3-(4-methylpent-3-en-1-yl)glutaryl-CoA <=> 7-Methyl-3-oxo-6-octenoyl-CoA. 3-Hydroxy-3-(4-methylpent-3-en-1-yl)glutaryl-CoA <=> 7-Methyl-3-oxo-6-octenoyl-CoA + Acetate (R08090, EC 4.1.3.4). Catalysed by hydroxymethylglutaryl-CoA lyase: 123295696.
  3-Hydroxy-5-methylhex-4-enoyl-CoA <=> 5-Methyl-3-oxo-4-hexenoyl-CoA. 3-Hydroxy-5-methylhex-4-enoyl-CoA + NAD+ <=> 5-Methyl-3-oxo-4-hexenoyl-CoA + NADH + H+ (R08094, EC 1.1.1.35). Catalysed by 3-hydroxyacyl-CoA dehydrogenase: 123299779.
  O-Phospho-L-serine <=> 3-Phosphonooxypyruvate. O-Phospho-L-serine + 2-Oxoglutarate <=> 3-Phosphonooxypyruvate + L-Glutamate (R04173, EC 2.6.1.52). Catalysed by phosphoserine aminotransferase: 123300186.
  Chloroacetaldehyde <=> Chloroacetic acid. Chloroacetaldehyde + NAD+ + H2O <=> Chloroacetic acid + NADH + H+ (R05286, EC 1.2.1.3). Catalysed by aldehyde dehydrogenase (NAD+): 123298904, 123300998, 123301711.
  trans-3-Chloro-2-propene-1-ol <=> trans-3-Chloroallyl aldehyde. trans-3-Chloro-2-propene-1-ol + NAD+ <=> trans-3-Chloroallyl aldehyde + NADH + H+ (R05233, EC 1.1.1.1). Catalysed by S-(hydroxymethyl)glutathione dehydrogenase / alcohol dehydrogenase: Fdh.
  trans-3-Chloroallyl aldehyde <=> trans-3-Chloroacrylic acid. trans-3-Chloroallyl aldehyde + H2O <=> trans-3-Chloroacrylic acid + 2 H+ (R05237, EC 1.2.1.3). Catalysed by aldehyde dehydrogenase (NAD+): 123298904, 123300998, 123301711.
  cis-3-Chloro-2-propene-1-ol <=> cis-3-Chloroallyl aldehyde. cis-3-Chloro-2-propene-1-ol + NAD+ <=> cis-3-Chloroallyl aldehyde + NADH + H+ (R05234, EC 1.1.1.1). Catalysed by S-(hydroxymethyl)glutathione dehydrogenase / alcohol dehydrogenase: Fdh.
  cis-3-Chloroallyl aldehyde <=> cis-3-Chloroacrylic acid. cis-3-Chloroallyl aldehyde + H2O <=> cis-3-Chloroacrylic acid + 2 H+ (R05238, EC 1.2.1.3). Catalysed by aldehyde dehydrogenase (NAD+): 123298904, 123300998, 123301711.
  Phenylacetaldehyde <=> Phenylacetic acid. Phenylacetaldehyde + NAD+ + H2O <=> Phenylacetic acid + NADH + H+ (R02536, EC 1.2.1.5). Catalysed by aldehyde dehydrogenase (NAD(P)+): 123300796, 123304776.
  Phenylacetaldehyde <=> Phenylacetic acid. Phenylacetaldehyde + NADP+ + H2O <=> Phenylacetic acid + NADPH + H+ (R02537, EC 1.2.1.5). Catalysed by aldehyde dehydrogenase (NAD(P)+): 123300796, 123304776.
  Urea-1-carboxylate <=> CO2. Urea-1-carboxylate + H2O <=> 2 CO2 + 2 Ammonia (R00005, EC 3.5.1.54). Catalysed by urea carboxylase / allophanate hydrolase: 123303801.
  1-Hydroxymethylnaphthalene <=> 1-Naphthaldehyde. 1-Hydroxymethylnaphthalene + NAD+ <=> 1-Naphthaldehyde + NADH + H+ (R06917, EC 1.1.1.1). Catalysed by S-(hydroxymethyl)glutathione dehydrogenase / alcohol dehydrogenase: Fdh.
  (2-Naphthyl)methanol <=> 2-Naphthaldehyde. (2-Naphthyl)methanol + NAD+ <=> 2-Naphthaldehyde + NADH + H+ (R06927, EC 1.1.1.1). Catalysed by S-(hydroxymethyl)glutathione dehydrogenase / alcohol dehydrogenase: Fdh.
  L-Fuconate <=> 2-Dehydro-3-deoxy-L-fuconate. L-Fuconate <=> 2-Dehydro-3-deoxy-L-fuconate + H2O (R03688, EC 4.2.1.68). Catalysed by L-fuconate dehydratase: 123293533.

[Other genes on the map]
  Amacr (123305550): alpha-methylacyl-CoA racemase [K01796; EC 5.1.99.4]
  123296374: ferredoxin, 2Fe-2S [K04755]

This pathway is Microbial metabolism in diverse environments - Chrysoperla carnea.
KEGG pathway ccrn01120
Class: Pathway map

[Modules complete in this genome]
  Pentose phosphate pathway (Pentose phosphate cycle) (M00004)
  Pentose phosphate pathway, oxidative phase, glucose-6P => ribulose-5P (M00006)
  Pentose phosphate pathway, non-oxidative phase, fructose-6P => ribose-5P (M00007)
